A KEGG organism pathway
Organism: Mesomycoplasma moatsii (Prokaryotes > Bacteria > Mycoplasmatota > Mesomycoplasma)
Projected from a reference pathway through KEGG orthologs, so not all of it need apply to this organism.
Only part of this genome's gene assignments is listed here.

Reaction sequence 1
(1) UMP <=> UDP. ATP + UMP <=> ADP + UDP (R00158, EC 2.7.4.22). Catalysed by uridylate kinase: pyrH (V5E84_00105).
(2) UDP <=> UTP. ATP + UDP <=> ADP + UTP (R00156, EC 2.7.4.6). Catalysed by nucleoside-diphosphate kinase: ndk (V5E84_00305).
(3) UTP => CTP. ATP + UTP + Ammonia <=> ADP + Orthophosphate + CTP (R00571, EC 6.3.4.2). Catalysed by CTP synthase: V5E84_01555. Alternatively: ATP + UTP + L-Glutamine + H2O <=> ADP + Orthophosphate + CTP + L-Glutamate (R00573, EC 6.3.4.2). Catalysed by CTP synthase: V5E84_01555.
(4) CTP <=> CDP. ATP + CDP <=> ADP + CTP (R00570, EC 2.7.4.6). Catalysed by nucleoside-diphosphate kinase: ndk.

Reaction sequence 2 (genes listed for only part of it)
(1) ADP => dADP. Reaction R02017.
(2) dADP <=> dATP. ATP + dADP <=> ADP + dATP (R01137, EC 2.7.4.6). Catalysed by nucleoside-diphosphate kinase: ndk.
(3) New starting compound: GDP => dGDP. Reaction R02019.
(4) dGDP <=> dGTP. ATP + dGDP <=> ADP + dGTP (R01857, EC 2.7.4.6). Catalysed by nucleoside-diphosphate kinase: ndk.
(5) New starting compound: CDP => dCDP. Reaction R02024.
(6) dCDP <=> dCTP. ATP + dCDP <=> ADP + dCTP (R02326, EC 2.7.4.6). Catalysed by nucleoside-diphosphate kinase: ndk.
(7) New starting compound: UDP <=> dUDP. Reaction R02018.
(8) dUDP <=> dUTP. ATP + dUDP <=> ADP + dUTP (R02331, EC 2.7.4.6). Catalysed by nucleoside-diphosphate kinase: ndk.

Reaction sequence 3 (genes listed for only part of it)
(1) IMP => Xanthosine 5'-phosphate. Reaction R01130.
(2) Xanthosine 5'-phosphate => GMP. Reaction R01230 or R01231.
(3) GMP <=> GDP. ATP + GMP <=> ADP + GDP (R00332, EC 2.7.4.8). Catalysed by guanylate kinase: gmk (V5E84_02110).
(4) GDP <=> GTP. ATP + GDP <=> ADP + GTP (R00330, EC 2.7.4.6). Catalysed by nucleoside-diphosphate kinase: ndk.

Further reactions
* dTMP => dTDP. ATP + dTMP <=> ADP + dTDP (R02094, EC 2.7.4.9). Catalysed by dTMP kinase: tmk (V5E84_01170).
* dTDP <=> dTTP. ATP + dTDP <=> ADP + dTTP (R02093, EC 2.7.4.6). Catalysed by nucleoside-diphosphate kinase: ndk.
* Inosine <=> Hypoxanthine. Inosine + Orthophosphate <=> Hypoxanthine + alpha-D-Ribose 1-phosphate (R01863, EC 2.4.2.1). Catalysed by purine-nucleoside phosphorylase: deoD (V5E84_00750).
* ADP <=> ATP. ATP + NDP <=> ADP + Nucleoside triphosphate (R00331, EC 2.7.4.6). Catalysed by nucleoside-diphosphate kinase: ndk.
* Guanosine <=> Guanine. Guanosine + Orthophosphate <=> Guanine + alpha-D-Ribose 1-phosphate (R02147, EC 2.4.2.1). Catalysed by purine-nucleoside phosphorylase: deoD.
* Hypoxanthine => IMP. IMP + Diphosphate <=> Hypoxanthine + 5-Phospho-alpha-D-ribose 1-diphosphate (R01132, EC 2.4.2.8). Catalysed by hypoxanthine phosphoribosyltransferase: hpt (V5E84_00915).
* Deoxyguanosine <=> Guanine. Deoxyguanosine + Orthophosphate <=> Guanine + 2-Deoxy-D-ribose 1-phosphate (R01969, EC 2.4.2.1). Catalysed by purine-nucleoside phosphorylase: deoD.
* Guanine => GMP. GMP + Diphosphate <=> Guanine + 5-Phospho-alpha-D-ribose 1-diphosphate (R01229, EC 2.4.2.8). Catalysed by hypoxanthine phosphoribosyltransferase: hpt.
* dGMP <=> dGDP. ATP + dGMP <=> ADP + dGDP (R02090, EC 2.7.4.8). Catalysed by guanylate kinase: gmk.
* Uracil => UMP. UMP + Diphosphate <=> Uracil + 5-Phospho-alpha-D-ribose 1-diphosphate (R00966, EC 2.4.2.9). Catalysed by uracil phosphoribosyltransferase: upp (V5E84_00900).
* Uridine <=> Uracil. Uridine + Orthophosphate <=> Uracil + alpha-D-Ribose 1-phosphate (R01876, EC 2.4.2.2). Catalysed by pyrimidine-nucleoside phosphorylase: V5E84_00745.
* CMP <=> CDP. ATP + CMP <=> ADP + CDP (R00512, EC 2.7.4.25). Catalysed by CMP/dCMP kinase: cmk (V5E84_01565).
* Cytidine => Uridine. Cytidine + H2O <=> Uridine + Ammonia (R01878, EC 3.5.4.5). Catalysed by cytidine deaminase: cdd (V5E84_02625).
* Cytidine <=> Cytosine. Cytidine + Orthophosphate <=> Cytosine + alpha-D-Ribose 1-phosphate (R02296, EC 2.4.2.2). Catalysed by pyrimidine-nucleoside phosphorylase: V5E84_00745.
* dUMP => dUDP. ATP + dUMP <=> ADP + dUDP (R02098, EC 2.7.4.9). Catalysed by dTMP kinase: tmk.
* dCMP <=> dCDP. ATP + dCMP <=> ADP + dCDP (R01665, EC 2.7.4.25). Catalysed by CMP/dCMP kinase: cmk.
* Deoxycytidine => Deoxyuridine. Deoxycytidine + H2O <=> Deoxyuridine + Ammonia (R02485, EC 3.5.4.5). Catalysed by cytidine deaminase: cdd.
* Thymidine <=> Thymine. Thymidine + Orthophosphate <=> Thymine + 2-Deoxy-D-ribose 1-phosphate (R01570, EC 2.4.2.2). Catalysed by pyrimidine-nucleoside phosphorylase: V5E84_00745.
* Adenosine <=> Adenine. Adenosine + Orthophosphate <=> Adenine + alpha-D-Ribose 1-phosphate (R01561, EC 2.4.2.1). Catalysed by purine-nucleoside phosphorylase: deoD.
* Xanthine => Xanthosine 5'-phosphate. Xanthosine 5'-phosphate + Diphosphate <=> Xanthine + 5-Phospho-alpha-D-ribose 1-diphosphate (R02142, EC 2.4.2.8). Catalysed by hypoxanthine phosphoribosyltransferase: hpt.
* Xanthosine <=> Xanthine. Xanthosine + Orthophosphate <=> Xanthine + alpha-D-Ribose 1-phosphate (R02297, EC 2.4.2.1). Catalysed by purine-nucleoside phosphorylase: deoD.
* dIDP <=> dITP. ATP + dIDP <=> ADP + dITP (R03530, EC 2.7.4.6). Catalysed by nucleoside-diphosphate kinase: ndk.
* Deoxyinosine <=> Hypoxanthine. Deoxyinosine + Orthophosphate <=> Hypoxanthine + 2-Deoxy-D-ribose 1-phosphate (R02748, EC 2.4.2.1). Catalysed by purine-nucleoside phosphorylase: deoD.
* IDP <=> ITP. ATP + IDP <=> ADP + ITP (R00722, EC 2.7.4.6). Catalysed by nucleoside-diphosphate kinase: ndk.
* Deoxyadenosine <=> Adenine. Deoxyadenosine + Orthophosphate <=> Adenine + 2-Deoxy-D-ribose 1-phosphate (R02557, EC 2.4.2.1). Catalysed by purine-nucleoside phosphorylase: deoD.

The pathway described above: Nucleotide metabolism - Mesomycoplasma moatsii
KEGG pathway mmoa01232
Class: Pathway map

Modules complete in this genome
* Pyrimidine ribonucleotide biosynthesis, UMP => UDP/UTP,CDP/CTP (M00052)
